KBase model GCF_000348725.1: Amino sugar and nucleotide sugar metabolism
Organism: Pseudobdellovibrio exovorus JSS
7 reactions and 7 genes.
The model file names no subsystems; reactions are grouped by the subsystem or pathway that their identifiers have in BiGG, VMH, KEGG or MetaCyc, so a group may be only a fragment of its pathway.

reaction | equation | compartment | EC | gene rule | PMID
rxn02285_c0: UDP-N-acetylmuramate:NADP+ oxidoreductase | NADP + UDP-MurNAc ⇌ NADPH + H+ + UDP-N-acetylglucosamine enolpyruvate | cytosol | 1.1.1.158, 1.3.1.98 | A11Q_RS10135 | -
rxn00461_c0: Phosphoenolpyruvate:UDP-N-acetyl-D-glucosamine 1-carboxyvinyl-transferase | UDP-N-acetylglucosamine + Phosphoenolpyruvate ⇌ Phosphate + UDP-N-acetylglucosamine enolpyruvate | cytosol | 2.5.1.7 | A11Q_RS00420 | -
rxn00016_c0: chitobiose N-acetylglucosaminohydrolase | H2O + Chitobiose → 2 N-Acetyl-D-glucosamine | cytosol | 3.2.1.52 | A11Q_RS00710 | -
rxn03638_c0: Acetyl-CoA:D-glucosamine-1-phosphate N-acetyltransferase | Acetyl-CoA + D-Glucosamine1-phosphate → CoA + H+ + N-Acetyl-D-glucosamine1-phosphate | cytosol | 2.3.1.157 | A11Q_RS10890 | -
rxn00293_c0: UTP:N-acetyl-alpha-D-glucosamine-1-phosphate uridylyltransferase | UTP + N-Acetyl-D-glucosamine1-phosphate ⇌ PPi + UDP-N-acetylglucosamine | cytosol | 2.7.7.23 | A11Q_RS10890 | -
rxn00295_c0: UDP-N-acetyl-D-glucosamine 4-epimerase | UDP-N-acetylglucosamine ⇌ UDP-N-acetyl-D-galactosamine | cytosol | 5.1.3.2, 5.1.3.7 | A11Q_RS07325 | -
rxn01485_c0: D-Glucosamine 1-phosphate 1,6-phosphomutase | D-Glucosamine1-phosphate ⇌ D-Glucosamine phosphate | cytosol | 5.4.2.10 | A11Q_RS06885 and A11Q_RS00055 | -